A KEGG organism pathway
Organism: Spirosoma sp. SC4-14 (Prokaryotes > Bacteria > Bacteroidota > Spirosoma)
Projected from a reference pathway through KEGG orthologs, so not all of it need apply to this organism.
Only part of this genome's gene assignments is listed here.

Reactions:
* 3-Hydroxypimeloyl-CoA => 3-Oxopimeloyl-CoA. 3-Hydroxypimeloyl-CoA + NAD+ <=> 3-Oxopimeloyl-CoA + NADH + H+ (R05305, EC 1.1.1.35). Catalysed by 3-hydroxyacyl-CoA dehydrogenase / enoyl-CoA hydratase / 3-hydroxybutyryl-CoA epimerase: WBJ53_02840.
* Crotonoyl-CoA => (S)-3-Hydroxybutanoyl-CoA. (S)-3-Hydroxybutanoyl-CoA <=> Crotonoyl-CoA + H2O (R03026, EC 4.2.1.17). Catalysed by 3-hydroxyacyl-CoA dehydrogenase / enoyl-CoA hydratase / 3-hydroxybutyryl-CoA epimerase: WBJ53_02840.

Name of this pathway: Benzoate degradation - Spirosoma sp. SC4-14
KEGG pathway spio00362
Class: Metabolism > Xenobiotics biodegradation and metabolism
